One subsystem of 2025-01-21-gap-filled-all-sequential (C-CoMP-STC/GEM-mit1002), a genome-scale metabolic model of an organism or community that the file does not name: 3 reactions and 1 gene.
The model file names no subsystems; reactions are grouped by the subsystem or pathway that their identifiers have in BiGG, VMH, KEGG or MetaCyc, so a group may be only a fragment of its pathway.

reaction | equation | compartment | EC | gene rule | PMID
S-adenosylmethione:2-demethylmenaquinone methyltransferase | S-Adenosyl-L-methionine + 2-Demethylmenaquinone 8 → S-Adenosyl-homocysteine + H+ + Menaquinone 8 | cytosol | - | - | -
reduced-riboflavin:NAD+ oxidoreductase | NADH + 2 H+ + Riboflavin ⇌ NAD + Reduced riboflavin | cytosol | 1.5.1.41, 1.5.1.30 | 3498_gene | -
reduced-riboflavin:NADP+ oxidoreductase | NADP + Reduced riboflavin ⇌ NADPH + 2 H+ + Riboflavin | cytosol | 1.5.1.41, 1.5.1.30 | 3498_gene | -

Subsystem: Cofactor and Prosthetic Group Biosynthesis